A KEGG organism pathway
Organism: Proteus mirabilis HI4320 (Prokaryotes > Bacteria > Enterobacteria > Proteus)
Derived from the reference map by orthology, which does not show that the pathway is active here.

Reactions
  Phenylpyruvate <=> L-Phenylalanine. L-Phenylalanine + 2-Oxoglutarate <=> Phenylpyruvate + L-Glutamate (R00694, EC 2.6.1.1, 2.6.1.57, 2.6.1.9). Catalysed by aspartate aminotransferase: aspC (PMI0764); histidinol-phosphate aminotransferase: hisC (PMI0663), PMI1463; aromatic-amino-acid transaminase: tyrB (PMI2743).
  D-Phenylalanine => Phenylpyruvate. D-Phenylalanine + H2O + Quinone <=> Phenylpyruvate + Ammonia + Hydroquinone (R01374, EC 1.4.5.1). Catalysed by D-amino-acid dehydrogenase: dadA (PMI1509).
  D-Phenylalanine <=> Phenylpyruvate. D-Phenylalanine + 2-Oxoglutarate <=> Phenylpyruvate + D-Glutamate (R01582, EC 2.6.1.21). Catalysed by D-alanine transaminase: PMI1701.
  L-Phenylalanine => N-Acetyl-L-phenylalanine. Acetyl-CoA + L-Phenylalanine <=> CoA + N-Acetyl-L-phenylalanine (R00693, EC 2.3.1.53). Catalysed by L-phenylalanine/L-methionine N-acetyltransferase: PMI3525.

This pathway is Phenylalanine metabolism - Proteus mirabilis HI4320.
KEGG pathway pmr00360
Class: Metabolism > Amino acid metabolism
